mycolyl-arabinogalactan-peptidoglycan complex biosynthesis in an organism or community that the file does not name
Subsystem of GCA_013009555.1 (dienerlab/2026_strain_course), a genome-scale metabolic model of an organism or community that the file does not name. It holds 4 reactions and 2 genes.

- UDP-glucose <-> UDP-galactose in the cytosol. UDPglucose 4-epimerase (EC 5.1.3.2), encoded by CP046176_1_2905. MetaNetX MNXR105057.
- UDP-galactose <-> UDP-D-galacto-1,4-furanose in the cytosol. UDP-D-galactopyranose furanomutase (EC 5.4.99.9), encoded by CP046176_1_4370. KEGG R00505; MetaNetX MNXR105058.
- UDP-N-acetylglucosamine <-> UDP-N-acetyl-D-galactosamine in the cytosol. UDP-N-acetyl-D-glucosamine 4-epimerase (EC 5.1.3.7), encoded by CP046176_1_2905. KEGG R00418; MetaNetX MNXR105027.
- dTDPglucose <-> dTDP-galactose in the cytosol. dTDPglucose 4-epimerase (EC 5.1.3.2), encoded by CP046176_1_2905. KEGG R02984; MetaNetX MNXR107867.

Genes: CP046176_1_2905, CP046176_1_4370